A KEGG organism pathway
Organism: Pecten maximus (king scallop) (Eukaryotes > Animals > other Protostomes > Mollusks)
Derived from the reference map by orthology, which does not show that the pathway is active here.

Reaction sequence 1
1. D-Fructose 6-phosphate => D-Glucosamine 6-phosphate. L-Glutamine + D-Fructose 6-phosphate <=> L-Glutamate + D-Glucosamine 6-phosphate (R00768, EC 2.6.1.16). Catalysed by glutamine---fructose-6-phosphate transaminase (isomerizing): 117323077.
2. D-Glucosamine 6-phosphate => N-Acetyl-D-glucosamine 6-phosphate. Acetyl-CoA + D-Glucosamine 6-phosphate <=> CoA + N-Acetyl-D-glucosamine 6-phosphate (R02058, EC 2.3.1.4). Catalysed by glucosamine-phosphate N-acetyltransferase: 117323426.
3. N-Acetyl-D-glucosamine 6-phosphate <=> N-Acetyl-alpha-D-glucosamine 1-phosphate (R08193, EC 5.4.2.3). Catalysed by phosphoacetylglucosamine mutase: 117339547.
4. N-Acetyl-alpha-D-glucosamine 1-phosphate => UDP-N-acetyl-alpha-D-glucosamine. UTP + N-Acetyl-alpha-D-glucosamine 1-phosphate <=> Diphosphate + UDP-N-acetyl-alpha-D-glucosamine (R00416, EC 2.7.7.23). Catalysed by UDP-N-acetylglucosamine/UDP-N-acetylgalactosamine diphosphorylase: 117335358.

Reaction sequence 2
1. alpha-D-Glucose => alpha-D-Glucose 6-phosphate. ATP + alpha-D-Glucose <=> ADP + alpha-D-Glucose 6-phosphate (R01786, EC 2.7.1.1). Catalysed by hexokinase: 117328210, 117340041, 117340099.
2. alpha-D-Glucose 6-phosphate => D-Glucose 1-phosphate. D-Glucose 1-phosphate <=> alpha-D-Glucose 6-phosphate (R00959, EC 5.4.2.2). Catalysed by phosphoglucomutase: 117325668; phosphoglucomutase / phosphopentomutase: 117329781.
3. D-Glucose 1-phosphate => UDP-glucose. UTP + D-Glucose 1-phosphate <=> Diphosphate + UDP-glucose (R00289, EC 2.7.7.9). Catalysed by UTP--glucose-1-phosphate uridylyltransferase: 117323965.

Reaction sequence 3
1. alpha-D-Galactose => alpha-D-Galactose 1-phosphate. ATP + alpha-D-Galactose <=> ADP + alpha-D-Galactose 1-phosphate (R01092, EC 2.7.1.6). Catalysed by galactokinase: 117333867.
2. alpha-D-Galactose 1-phosphate => UDP-alpha-D-galactose. UDP-glucose + alpha-D-Galactose 1-phosphate <=> D-Glucose 1-phosphate + UDP-alpha-D-galactose (R00955, EC 2.7.7.12). Catalysed by UDPglucose--hexose-1-phosphate uridylyltransferase: 117334477.

Reaction sequence 4
1. GDP-mannose => GDP-4-dehydro-6-deoxy-D-mannose. GDP-mannose <=> GDP-4-dehydro-6-deoxy-D-mannose + H2O (R00888, EC 4.2.1.47). Catalysed by GDPmannose 4,6-dehydratase: 117338075.
2. GDP-4-dehydro-6-deoxy-D-mannose => GDP-L-fucose. GDP-L-fucose + NADP+ <=> GDP-4-dehydro-6-deoxy-D-mannose + NADPH + H+ (R05692, EC 1.1.1.271). Catalysed by GDP-L-fucose synthase: 117327122.

Reaction sequence 5 (genes listed for only part of it)
1. D-Mannose => D-Mannose 6-phosphate. ATP + D-Mannose <=> ADP + D-Mannose 6-phosphate (R01326, EC 2.7.1.1). Catalysed by hexokinase: 117328210, 117340041, 117340099.
2. D-Mannose 6-phosphate <=> D-Mannose 1-phosphate (R01818, EC 5.4.2.8). Catalysed by phosphomannomutase: 117328379.
3. D-Mannose 1-phosphate => GDP-mannose. Reaction R00885. No gene is listed for this step.

Reaction sequence 6
1. L-Fucose => L-Fucose 1-phosphate. ATP + L-Fucose <=> ADP + L-Fucose 1-phosphate (R03161, EC 2.7.1.52). Catalysed by fucokinase: 117338592.
2. L-Fucose 1-phosphate => GDP-L-fucose. GTP + L-Fucose 1-phosphate <=> Diphosphate + GDP-L-fucose (R01951, EC 2.7.7.30). Catalysed by fucose-1-phosphate guanylyltransferase: 117329533.

Reaction sequence 7 (genes listed for only part of it)
1. UDP-glucose => UDP-glucuronate. UDP-glucose + H2O + 2 NAD+ <=> UDP-glucuronate + 2 NADH + 2 H+ (R00286, EC 1.1.1.22). Catalysed by UDPglucose 6-dehydrogenase: 117328840.
2. UDP-glucuronate => UDP-D-xylose. UDP-glucuronate <=> UDP-D-xylose + CO2 (R01384, EC 4.1.1.35). Catalysed by UDP-glucuronate decarboxylase: 117341984.
3. UDP-D-xylose <=> UDP-L-arabinose. Reaction R01473. No gene is listed for this step.

Further reactions
* D-Fructose 6-phosphate <=> D-Mannose 6-phosphate. D-Mannose 6-phosphate <=> D-Fructose 6-phosphate (R00772, EC 5.3.1.8). Catalysed by mannose-6-phosphate isomerase: 117342743.
* N-Acetyl-alpha-D-galactosamine 1-phosphate => UDP-N-acetyl-D-galactosamine. UTP + N-Acetyl-alpha-D-galactosamine 1-phosphate <=> Diphosphate + UDP-N-acetyl-D-galactosamine (R10183, EC 2.7.7.83). Catalysed by UDP-N-acetylglucosamine/UDP-N-acetylgalactosamine diphosphorylase: 117335358.
* myo-Inositol => D-Glucuronate. myo-Inositol + Oxygen <=> D-Glucuronate + H2O (R01184, EC 1.13.99.1). Catalysed by inositol oxygenase: 117317827, 117331528.
* N-Acetyl-D-glucosamine => N-Acetyl-D-glucosamine 6-phosphate. ATP + N-Acetyl-D-glucosamine <=> ADP + N-Acetyl-D-glucosamine 6-phosphate (R01201, EC 2.7.1.59). Catalysed by N-acetylglucosamine kinase: 117339770.
* UDP-glucose <=> UDP-alpha-D-galactose (R00291, EC 5.1.3.2). Catalysed by UDP-glucose 4-epimerase: 117325414.
* alpha-D-Glucose 6-phosphate <=> D-Fructose 6-phosphate (R13199, EC 5.3.1.9). Catalysed by glucose-6-phosphate isomerase: 117338642.
* D-Fructose => D-Fructose 6-phosphate. ATP + D-Fructose <=> ADP + D-Fructose 6-phosphate (R00760, EC 2.7.1.1). Catalysed by hexokinase: 117328210, 117340041, 117340099.
* D-Glucosamine => D-Glucosamine 6-phosphate. ATP + D-Glucosamine <=> ADP + D-Glucosamine 6-phosphate (R01961, EC 2.7.1.1). Catalysed by hexokinase: 117328210, 117340041, 117340099.
* N-Acetyl-D-galactosamine => N-Acetyl-alpha-D-galactosamine 1-phosphate. N-Acetyl-D-galactosamine + ATP <=> N-Acetyl-alpha-D-galactosamine 1-phosphate + ADP (R08967, EC 2.7.1.157). Catalysed by N-acetylgalactosamine kinase: 117334057.

This pathway is Biosynthesis of nucleotide sugars - Pecten maximus (king scallop).
KEGG pathway pmax01250
Class: Pathway map

Modules complete in this genome
* UDP-Glc biosynthesis, Glc => UDP-Glc (M00549)
* UDP-Gal biosynthesis, Gal => UDP-Gal (M00554)
* UDP-GlcNAc biosynthesis, eukaryotes, Fru-6P => UDP-GlcNAc (M00892)
* GDP-L-Fuc biosynthesis, GDP-Man => GDP-L-Fuc (M01016)
* UDP-GlcNAc biosynthesis, GlcNAc => UDP-GlcNAc (M01003)
* GDP-Man biosynthesis, Man => GDP-Man (M01015)
* GDP-L-Fuc biosynthesis, L-Fuc => GDP-L-Fuc (M01001)
* GDP-Man biosynthesis, Fru-6P => GDP-Man (M01000)
